One subsystem of EMBL GEMs Blautia obeum ATCC 29174, a genome-scale metabolic model of Blautia obeum ATCC 29174: 4 reactions and 3 genes.
The model file names no subsystems; reactions are grouped by the subsystem or pathway that their identifiers have in BiGG, VMH, KEGG or MetaCyc, so a group may be only a fragment of its pathway.

1. DCMP deaminase, EC 3.5.4.12
   DCMP + H+ + H2O <=> DUMP + Ammonium  (cytosol)
   Genes: NQ503_RS12365

2. Nucleoside-triphosphatase (UTP), EC 3.6.1.5
   H2O + UTP => H+ + Phosphate + UDP  (cytosol)
   Genes: NQ503_RS03660

3. Pyrimidine-nucleoside phosphorylase (cytosine), EC 2.4.2.2
   Cytosine + Alpha-D-Ribose 1-phosphate => Cytidine + Phosphate  (cytosol)

4. Uridine kinase (ITP:Uridine), EC 2.7.1.48
   ITP + Uridine => H+ + IDP + UMP  (cytosol)
   Genes: NQ503_RS07275

Subsystem: Pyrimidine metabolism